A KEGG organism pathway
Organism: Halobacteroides halobius (Prokaryotes > Bacteria > Clostridia > Halobacteroides)
The steps and any description are KEGG's general ones. This genome's genes are matched to them by orthology.
Only part of this genome's gene assignments is listed here. (part 1 of 2)

Reaction sequence 1:
Step 1: Pyruvate <=> (S)-2-Acetolactate. (S)-2-Acetolactate + CO2 <=> 2 Pyruvate (R00226, EC 2.2.1.6). Catalysed by acetolactate synthase I/II/III large subunit: Halha_0243; acetolactate synthase I/III small subunit: Halha_0244.
Step 2: (S)-2-Acetolactate <=> 3-Hydroxy-3-methyl-2-oxobutanoic acid (R05071, EC 1.1.1.86). Catalysed by ketol-acid reductoisomerase: Halha_0245.
Step 3: 3-Hydroxy-3-methyl-2-oxobutanoic acid <=> (R)-2,3-Dihydroxy-3-methylbutanoate. (R)-2,3-Dihydroxy-3-methylbutanoate + NADP+ <=> 3-Hydroxy-3-methyl-2-oxobutanoic acid + NADPH + H+ (R04440, EC 1.1.1.86). Catalysed by ketol-acid reductoisomerase: Halha_0245.
* Alternative to steps 2-3: (S)-2-Acetolactate => (R)-2,3-Dihydroxy-3-methylbutanoate. (R)-2,3-Dihydroxy-3-methylbutanoate + NADP+ <=> (S)-2-Acetolactate + NADPH + H+ (R04439, EC 1.1.1.86). Catalysed by ketol-acid reductoisomerase: Halha_0245.
Step 4: (R)-2,3-Dihydroxy-3-methylbutanoate <=> 3-Methyl-2-oxobutanoic acid. (R)-2,3-Dihydroxy-3-methylbutanoate <=> 3-Methyl-2-oxobutanoic acid + H2O (R04441, EC 4.2.1.9). Catalysed by dihydroxy-acid dehydratase: Halha_0228, Halha_2522, Halha_2523.
Step 5: 3-Methyl-2-oxobutanoic acid <=> L-Valine. L-Valine + 2-Oxoglutarate <=> 3-Methyl-2-oxobutanoic acid + L-Glutamate (R01214, EC 2.6.1.42). Catalysed by branched-chain amino acid aminotransferase: Halha_1587.
Step 6: New starting compound: 2-Oxobutanoate <=> (S)-2-Aceto-2-hydroxybutanoate. Pyruvate + 2-Oxobutanoate <=> (S)-2-Aceto-2-hydroxybutanoate + CO2 (R08648, EC 2.2.1.6). Catalysed by acetolactate synthase I/II/III large subunit: Halha_0243; acetolactate synthase I/III small subunit: Halha_0244.
Step 7: (S)-2-Aceto-2-hydroxybutanoate <=> (R)-3-Hydroxy-3-methyl-2-oxopentanoate (R05069, EC 1.1.1.86). Catalysed by ketol-acid reductoisomerase: Halha_0245.
Step 8: (R)-3-Hydroxy-3-methyl-2-oxopentanoate <=> (R)-2,3-Dihydroxy-3-methylpentanoate. (R)-2,3-Dihydroxy-3-methylpentanoate + NADP+ <=> (R)-3-Hydroxy-3-methyl-2-oxopentanoate + NADPH + H+ (R05068, EC 1.1.1.86). Catalysed by ketol-acid reductoisomerase: Halha_0245.
Step 9: (R)-2,3-Dihydroxy-3-methylpentanoate <=> (S)-3-Methyl-2-oxopentanoic acid. (R)-2,3-Dihydroxy-3-methylpentanoate <=> (S)-3-Methyl-2-oxopentanoic acid + H2O (R05070, EC 4.2.1.9). Catalysed by dihydroxy-acid dehydratase: Halha_0228, Halha_2522, Halha_2523.
Step 10: (S)-3-Methyl-2-oxopentanoic acid <=> L-Isoleucine. L-Isoleucine + 2-Oxoglutarate <=> (S)-3-Methyl-2-oxopentanoic acid + L-Glutamate (R02199, EC 2.6.1.42). Catalysed by branched-chain amino acid aminotransferase: Halha_1587.

Reaction sequence 2:
Step 1: 5-Phospho-alpha-D-ribose 1-diphosphate <=> 1-(5-Phospho-D-ribosyl)-ATP. 1-(5-Phospho-D-ribosyl)-ATP + Diphosphate <=> ATP + 5-Phospho-alpha-D-ribose 1-diphosphate (R01071, EC 2.4.2.17). Catalysed by ATP phosphoribosyltransferase: Halha_0989.
Step 2: 1-(5-Phospho-D-ribosyl)-ATP <=> Phosphoribosyl-AMP. 1-(5-Phospho-D-ribosyl)-ATP + H2O <=> Phosphoribosyl-AMP + Diphosphate (R04035, EC 3.6.1.31). Catalysed by phosphoribosyl-AMP cyclohydrolase / phosphoribosyl-ATP pyrophosphohydrolase: Halha_0995.
Step 3: Phosphoribosyl-AMP <=> 5-(5-Phospho-D-ribosylaminoformimino)-1-(5-phosphoribosyl)-imidazole-4-carboxamide. Phosphoribosyl-AMP + H2O <=> 5-(5-Phospho-D-ribosylaminoformimino)-1-(5-phosphoribosyl)-imidazole-4-carboxamide (R04037, EC 3.5.4.19). Catalysed by phosphoribosyl-AMP cyclohydrolase / phosphoribosyl-ATP pyrophosphohydrolase: Halha_0995.
Step 4: 5-(5-Phospho-D-ribosylaminoformimino)-1-(5-phosphoribosyl)-imidazole-4-carboxamide <=> N-(5'-Phospho-D-1'-ribulosylformimino)-5-amino-1-(5''-phospho-D-ribosyl)-4-imidazolecarboxamide (R04640, EC 5.3.1.16). Catalysed by phosphoribosylformimino-5-aminoimidazole carboxamide ribotide isomerase: Halha_0993.
Step 5: N-(5'-Phospho-D-1'-ribulosylformimino)-5-amino-1-(5''-phospho-D-ribosyl)-4-imidazolecarboxamide <=> D-erythro-1-(Imidazol-4-yl)glycerol 3-phosphate. N-(5'-Phospho-D-1'-ribulosylformimino)-5-amino-1-(5''-phospho-D-ribosyl)-4-imidazolecarboxamide + L-Glutamine <=> D-erythro-1-(Imidazol-4-yl)glycerol 3-phosphate + 1-(5'-Phosphoribosyl)-5-amino-4-imidazolecarboxamide + L-Glutamate (R04558, EC 4.3.2.10). Catalysed by imidazole glycerol-phosphate synthase subunit HisF: Halha_0994; imidazole glycerol-phosphate synthase subunit HisH: Halha_0992.
Step 6: D-erythro-1-(Imidazol-4-yl)glycerol 3-phosphate <=> 3-(Imidazol-4-yl)-2-oxopropyl phosphate. D-erythro-1-(Imidazol-4-yl)glycerol 3-phosphate <=> 3-(Imidazol-4-yl)-2-oxopropyl phosphate + H2O (R03457, EC 4.2.1.19). Catalysed by imidazoleglycerol-phosphate dehydratase: Halha_0991.
Step 7: 3-(Imidazol-4-yl)-2-oxopropyl phosphate <=> L-Histidinol phosphate. L-Histidinol phosphate + 2-Oxoglutarate <=> 3-(Imidazol-4-yl)-2-oxopropyl phosphate + L-Glutamate (R03243, EC 2.6.1.9). Catalysed by histidinol-phosphate aminotransferase: Halha_1408.
Step 8: L-Histidinol phosphate <=> L-Histidinol. L-Histidinol phosphate + H2O <=> L-Histidinol + Orthophosphate (R03013, EC 3.1.3.15). Catalysed by histidinol-phosphatase (PHP family): Halha_0379.
Step 9: L-Histidinol <=> L-Histidinal. L-Histidinol + NAD+ <=> L-Histidinal + NADH + H+ (R03012, EC 1.1.1.23). Catalysed by histidinol dehydrogenase: Halha_0990.
Step 10: L-Histidinal <=> L-Histidine. L-Histidinal + H2O + NAD+ <=> L-Histidine + NADH + H+ (R01163, EC 1.1.1.23). Catalysed by histidinol dehydrogenase: Halha_0990.

Reaction sequence 3:
Step 1: L-Aspartate <=> 4-Phospho-L-aspartate. ATP + L-Aspartate <=> ADP + 4-Phospho-L-aspartate (R00480, EC 2.7.2.4). Catalysed by aspartate kinase: Halha_0723, Halha_1584.
Step 2: 4-Phospho-L-aspartate <=> L-Aspartate 4-semialdehyde. L-Aspartate 4-semialdehyde + Orthophosphate + NADP+ <=> 4-Phospho-L-aspartate + NADPH + H+ (R02291, EC 1.2.1.11). Catalysed by aspartate-semialdehyde dehydrogenase: Halha_0722.
Step 3: L-Aspartate 4-semialdehyde <=> (2S,4S)-4-Hydroxy-2,3,4,5-tetrahydrodipicolinate. L-Aspartate 4-semialdehyde + Pyruvate <=> (2S,4S)-4-Hydroxy-2,3,4,5-tetrahydrodipicolinate + H2O (R10147, EC 4.3.3.7). Catalysed by 4-hydroxy-tetrahydrodipicolinate synthase: Halha_0724.
Step 4: (2S,4S)-4-Hydroxy-2,3,4,5-tetrahydrodipicolinate <=> 2,3,4,5-Tetrahydrodipicolinate. 2,3,4,5-Tetrahydrodipicolinate + NAD+ + H2O <=> (2S,4S)-4-Hydroxy-2,3,4,5-tetrahydrodipicolinate + NADH + H+ (R04198, EC 1.17.1.8). Catalysed by 4-hydroxy-tetrahydrodipicolinate reductase: Halha_0719. Alternatively: 2,3,4,5-Tetrahydrodipicolinate + NADP+ + H2O <=> (2S,4S)-4-Hydroxy-2,3,4,5-tetrahydrodipicolinate + NADPH + H+ (R04199, EC 1.17.1.8). Catalysed by 4-hydroxy-tetrahydrodipicolinate reductase: Halha_0719.
Step 5: 2,3,4,5-Tetrahydrodipicolinate <=> LL-2,6-Diaminoheptanedioate. LL-2,6-Diaminoheptanedioate + 2-Oxoglutarate <=> 2,3,4,5-Tetrahydrodipicolinate + L-Glutamate + H2O (R07613, EC 2.6.1.83). Catalysed by LL-diaminopimelate aminotransferase: Halha_1139.
Step 6: LL-2,6-Diaminoheptanedioate <=> meso-2,6-Diaminoheptanedioate (R02735, EC 5.1.1.7). Catalysed by diaminopimelate epimerase: Halha_0974.
Step 7: meso-2,6-Diaminoheptanedioate <=> L-Lysine. meso-2,6-Diaminoheptanedioate <=> L-Lysine + CO2 (R00451, EC 4.1.1.20). Catalysed by diaminopimelate decarboxylase: Halha_0605.

Reaction sequence 4:
Step 1: L-Glutamyl-tRNA(Glu) <=> (S)-4-Amino-5-oxopentanoate. L-Glutamyl-tRNA(Glu) + NADPH + H+ <=> (S)-4-Amino-5-oxopentanoate + tRNA(Glu) + NADP+ (R04109, EC 1.2.1.70). Catalysed by glutamyl-tRNA reductase: Halha_1254.
Step 2: (S)-4-Amino-5-oxopentanoate <=> 5-Aminolevulinate. 5-Aminolevulinate <=> (S)-4-Amino-5-oxopentanoate (R02272, EC 5.4.3.8). Catalysed by glutamate-1-semialdehyde 2,1-aminomutase: Halha_1259.
Step 3: 5-Aminolevulinate <=> Porphobilinogen. 2 5-Aminolevulinate <=> Porphobilinogen + 2 H2O (R00036, EC 4.2.1.24). Catalysed by porphobilinogen synthase: Halha_1258.
Step 4: Porphobilinogen <=> Hydroxymethylbilane. 4 Porphobilinogen + H2O <=> Hydroxymethylbilane + 4 Ammonia (R00084, EC 2.5.1.61). Catalysed by hydroxymethylbilane synthase: Halha_1256.
Step 5: Hydroxymethylbilane <=> Uroporphyrinogen III. Hydroxymethylbilane <=> Uroporphyrinogen III + H2O (R03165, EC 4.2.1.75). Catalysed by uroporphyrinogen III methyltransferase / synthase: Halha_1257.
Step 6: Uroporphyrinogen III <=> Precorrin 2. 2 S-Adenosyl-L-methionine + Uroporphyrinogen III <=> 2 S-Adenosyl-L-homocysteine + Precorrin 2 (R03194, EC 2.1.1.107). Catalysed by uroporphyrinogen III methyltransferase / synthase: Halha_1257.
Step 7: Precorrin 2 <=> Sirohydrochlorin. Precorrin 2 + NAD+ <=> Sirohydrochlorin + NADH + H+ (R03947, EC 1.3.1.76). Catalysed by precorrin-2 dehydrogenase: Halha_1255.
Step 8: Sirohydrochlorin <=> Siroheme. Siroheme + 2 H+ <=> Fe2+ + Sirohydrochlorin (R02864, EC 4.99.1.4). Catalysed by sirohydrochlorin ferrochelatase: Halha_1260.

Reaction sequence 5:
Step 1: Phosphoenolpyruvate + D-Erythrose 4-phosphate <=> 2-Dehydro-3-deoxy-D-arabino-heptonate 7-phosphate. Phosphoenolpyruvate + D-Erythrose 4-phosphate + H2O <=> 2-Dehydro-3-deoxy-D-arabino-heptonate 7-phosphate + Orthophosphate (R01826, EC 2.5.1.54). Catalysed by 3-deoxy-7-phosphoheptulonate synthase: Halha_1407, Halha_1683.
Step 2: 2-Dehydro-3-deoxy-D-arabino-heptonate 7-phosphate <=> 3-Dehydroquinate. 2-Dehydro-3-deoxy-D-arabino-heptonate 7-phosphate <=> 3-Dehydroquinate + Orthophosphate (R03083, EC 4.2.3.4). Catalysed by 3-dehydroquinate synthase: Halha_0528.
Step 3: 3-Dehydroquinate <=> 3-Dehydroshikimate. 3-Dehydroquinate <=> 3-Dehydroshikimate + H2O (R03084, EC 4.2.1.10). Catalysed by 3-dehydroquinate dehydratase II: Halha_0529.
Step 4: 3-Dehydroshikimate <=> Shikimate. Shikimate + NADP+ <=> 3-Dehydroshikimate + NADPH + H+ (R02413, EC 1.1.1.25). Catalysed by shikimate dehydrogenase: Halha_0515.
Step 5: Shikimate <=> Shikimate 3-phosphate. ATP + Shikimate <=> ADP + Shikimate 3-phosphate (R02412, EC 2.7.1.71). Catalysed by shikimate kinase: Halha_0527.
Step 6: Shikimate 3-phosphate <=> 5-O-(1-Carboxyvinyl)-3-phosphoshikimate. Phosphoenolpyruvate + Shikimate 3-phosphate <=> Orthophosphate + 5-O-(1-Carboxyvinyl)-3-phosphoshikimate (R03460, EC 2.5.1.19). Catalysed by 3-phosphoshikimate 1-carboxyvinyltransferase: Halha_1405.
Step 7: 5-O-(1-Carboxyvinyl)-3-phosphoshikimate <=> Chorismate. 5-O-(1-Carboxyvinyl)-3-phosphoshikimate <=> Chorismate + Orthophosphate (R01714, EC 4.2.3.5). Catalysed by chorismate synthase: Halha_0526.

Reaction sequence 6:
Step 1: Chorismate <=> Anthranilate. Chorismate + Ammonia <=> Anthranilate + Pyruvate + H2O (R00985, EC 4.1.3.27). Catalysed by anthranilate synthase component I: Halha_0389; anthranilate synthase component II: Halha_0390. Alternatively: Chorismate + L-Glutamine <=> Anthranilate + Pyruvate + L-Glutamate (R00986, EC 4.1.3.27). Catalysed by anthranilate synthase component I: Halha_0389; anthranilate synthase component II: Halha_0390.
Step 2: Anthranilate <=> N-(5-Phospho-D-ribosyl)anthranilate. N-(5-Phospho-D-ribosyl)anthranilate + Diphosphate <=> Anthranilate + 5-Phospho-alpha-D-ribose 1-diphosphate (R01073, EC 2.4.2.18). Catalysed by anthranilate phosphoribosyltransferase: Halha_0391.
Step 3: N-(5-Phospho-D-ribosyl)anthranilate <=> 1-(2-Carboxyphenylamino)-1-deoxy-D-ribulose 5-phosphate (R03509, EC 5.3.1.24). Catalysed by phosphoribosylanthranilate isomerase: Halha_0393.
Step 4: 1-(2-Carboxyphenylamino)-1-deoxy-D-ribulose 5-phosphate <=> Indoleglycerol phosphate. 1-(2-Carboxyphenylamino)-1-deoxy-D-ribulose 5-phosphate <=> Indoleglycerol phosphate + CO2 + H2O (R03508, EC 4.1.1.48). Catalysed by indole-3-glycerol phosphate synthase: Halha_0392.
Step 5: Indoleglycerol phosphate <=> L-Tryptophan. L-Serine + Indoleglycerol phosphate <=> L-Tryptophan + D-Glyceraldehyde 3-phosphate + H2O (R02722, EC 4.2.1.20). Catalysed by tryptophan synthase alpha chain: Halha_0395; tryptophan synthase beta chain: Halha_0394.

Reaction sequence 7:
Step 1: L-Aspartate <=> 4-Phospho-L-aspartate. Reaction R00480 (Halha_0723, Halha_1584), as in step 1 of reaction sequence 3.
Step 2: 4-Phospho-L-aspartate <=> L-Aspartate 4-semialdehyde. Reaction R02291 (Halha_0722), as in step 2 of reaction sequence 3.
Step 3: L-Aspartate 4-semialdehyde <=> L-Homoserine. L-Homoserine + NAD+ <=> L-Aspartate 4-semialdehyde + NADH + H+ (R01773, EC 1.1.1.3). Catalysed by homoserine dehydrogenase: Halha_1585. Alternatively: L-Homoserine + NADP+ <=> L-Aspartate 4-semialdehyde + NADPH + H+ (R01775, EC 1.1.1.3). Catalysed by homoserine dehydrogenase: Halha_1585.
Step 4: L-Homoserine <=> O-Phospho-L-homoserine. ATP + L-Homoserine <=> ADP + O-Phospho-L-homoserine (R01771, EC 2.7.1.39). Catalysed by homoserine kinase: Halha_1583.
Step 5: O-Phospho-L-homoserine <=> L-Threonine. O-Phospho-L-homoserine + H2O <=> L-Threonine + Orthophosphate (R01466, EC 4.2.3.1). Catalysed by threonine synthase: Halha_2142.

Reaction sequence 8:
Step 1: 3-Methyl-2-oxobutanoic acid + Acetyl-CoA <=> alpha-Isopropylmalate. alpha-Isopropylmalate + CoA <=> Acetyl-CoA + 3-Methyl-2-oxobutanoic acid + H2O (R01213, EC 2.3.3.13). Catalysed by 2-isopropylmalate synthase: Halha_0246, Halha_0250.
Step 2: alpha-Isopropylmalate <=> (2R,3S)-3-Isopropylmalate. alpha-Isopropylmalate <=> 2-Isopropylmaleate + H2O (R03968, EC 4.2.1.33). Catalysed by 3-isopropylmalate/(R)-2-methylmalate dehydratase large subunit: Halha_0247; 3-isopropylmalate/(R)-2-methylmalate dehydratase small subunit: Halha_0248. Then: (2R,3S)-3-Isopropylmalate <=> 2-Isopropylmaleate + H2O (R04001, EC 4.2.1.33). Catalysed by 3-isopropylmalate/(R)-2-methylmalate dehydratase large subunit: Halha_0247; 3-isopropylmalate/(R)-2-methylmalate dehydratase small subunit: Halha_0248.
Step 3: (2R,3S)-3-Isopropylmalate => 4-Methyl-2-oxopentanoate. (2R,3S)-3-Isopropylmalate + NAD+ <=> (2S)-2-Isopropyl-3-oxosuccinate + NADH + H+ (R04426, EC 1.1.1.85). Catalysed by 3-isopropylmalate dehydrogenase: Halha_0249. Then: 4-Methyl-2-oxopentanoate + CO2 <=> (2S)-2-Isopropyl-3-oxosuccinate (R01652). Non-enzymatic.

Reaction sequence 9:
Step 1: D-Glucose 1-phosphate <=> dTDP-glucose. dTTP + D-Glucose 1-phosphate <=> Diphosphate + dTDP-glucose (R02328, EC 2.7.7.24). Catalysed by glucose-1-phosphate thymidylyltransferase: Halha_2248, Halha_2380.
Step 2: dTDP-glucose <=> dTDP-4-oxo-6-deoxy-D-glucose. dTDP-glucose <=> dTDP-4-oxo-6-deoxy-D-glucose + H2O (R06513, EC 4.2.1.46). Catalysed by dTDP-glucose 4,6-dehydratase: Halha_2246, Halha_2378.
Step 3: dTDP-4-oxo-6-deoxy-D-glucose <=> dTDP-4-dehydro-beta-L-rhamnose (R06514, EC 5.1.3.13). Catalysed by dTDP-4-dehydrorhamnose 3,5-epimerase: Halha_2247, Halha_2379.
Step 4: dTDP-4-dehydro-beta-L-rhamnose <=> dTDP-L-rhamnose. dTDP-L-rhamnose + NADP+ <=> dTDP-4-dehydro-beta-L-rhamnose + NADPH + H+ (R02777, EC 1.1.1.133). Catalysed by dTDP-4-dehydrorhamnose reductase: Halha_2245, Halha_2377.

Reaction sequence 10:
Step 1: L-Serine <=> O-Acetyl-L-serine. L-Serine + Acetyl-CoA <=> O-Acetyl-L-serine + CoA (R00586, EC 2.3.1.30). Catalysed by serine O-acetyltransferase: Halha_0163.
Step 2: O-Acetyl-L-serine + Hydrogen sulfide <=> L-Cysteine. O-Acetyl-L-serine + Hydrogen sulfide <=> L-Cysteine + Acetate (R00897, EC 2.5.1.47). Catalysed by cysteine synthase: Halha_2345.

Reaction sequence 11 (genes listed for only part of it):
Step 1: GTP <=> 2,5-Diamino-6-(5-phospho-D-ribosylamino)pyrimidin-4(3H)-one. GTP + 4 H2O <=> Formate + 2,5-Diamino-6-(5-phospho-D-ribosylamino)pyrimidin-4(3H)-one + 2 Orthophosphate (R00425, EC 3.5.4.25). Catalysed by 3,4-dihydroxy 2-butanone 4-phosphate synthase / GTP cyclohydrolase II: Halha_0894.
Step 2: 2,5-Diamino-6-(5-phospho-D-ribosylamino)pyrimidin-4(3H)-one <=> 5-Amino-6-(5'-phosphoribosylamino)uracil. 2,5-Diamino-6-(5-phospho-D-ribosylamino)pyrimidin-4(3H)-one + H2O <=> 5-Amino-6-(5'-phosphoribosylamino)uracil + Ammonia (R03459, EC 3.5.4.26). Catalysed by diaminohydroxyphosphoribosylaminopyrimidine deaminase / 5-amino-6-(5-phosphoribosylamino)uracil reductase: Halha_0892.
Step 3: 5-Amino-6-(5'-phosphoribosylamino)uracil <=> 5-Amino-6-(5'-phospho-D-ribitylamino)uracil. 5-Amino-6-(5'-phospho-D-ribitylamino)uracil + NADP+ <=> 5-Amino-6-(5'-phosphoribosylamino)uracil + NADPH + H+ (R03458, EC 1.1.1.193). Catalysed by diaminohydroxyphosphoribosylaminopyrimidine deaminase / 5-amino-6-(5-phosphoribosylamino)uracil reductase: Halha_0892.
Step 4: 5-Amino-6-(5'-phospho-D-ribitylamino)uracil <=> 5-Amino-6-(1-D-ribitylamino)uracil. Reaction R07280.
Step 5: New starting compound: D-Ribulose 5-phosphate <=> L-3,4-Dihydroxybutan-2-one 4-phosphate. D-Ribulose 5-phosphate <=> L-3,4-Dihydroxybutan-2-one 4-phosphate + Formate (R07281, EC 4.1.99.12). Catalysed by 3,4-dihydroxy 2-butanone 4-phosphate synthase / GTP cyclohydrolase II: Halha_0894.
Step 6: 5-Amino-6-(1-D-ribitylamino)uracil + L-3,4-Dihydroxybutan-2-one 4-phosphate <=> 6,7-Dimethyl-8-(D-ribityl)lumazine. 5-Amino-6-(1-D-ribitylamino)uracil + L-3,4-Dihydroxybutan-2-one 4-phosphate <=> 6,7-Dimethyl-8-(D-ribityl)lumazine + 2 H2O + Orthophosphate (R04457, EC 2.5.1.78). Catalysed by 6,7-dimethyl-8-ribityllumazine synthase: Halha_0895.
Step 7: 6,7-Dimethyl-8-(D-ribityl)lumazine <=> Riboflavin. 2 6,7-Dimethyl-8-(D-ribityl)lumazine <=> Riboflavin + 5-Amino-6-(1-D-ribitylamino)uracil (R00066, EC 2.5.1.9). Catalysed by riboflavin synthase: Halha_0893.
Step 8: Riboflavin <=> FMN. ATP + Riboflavin <=> ADP + FMN (R00549, EC 2.7.1.26). Catalysed by riboflavin kinase / FMN adenylyltransferase: Halha_0706.
Step 9: FMN <=> FAD. ATP + FMN <=> Diphosphate + FAD (R00161, EC 2.7.7.2). Catalysed by riboflavin kinase / FMN adenylyltransferase: Halha_0706.

Reaction sequence 12 (genes listed for only part of it):
Step 1: D-Glyceraldehyde 3-phosphate + Pyruvate <=> 1-Deoxy-D-xylulose 5-phosphate. Pyruvate + D-Glyceraldehyde 3-phosphate <=> 1-Deoxy-D-xylulose 5-phosphate + CO2 (R05636, EC 2.2.1.7). Catalysed by 1-deoxy-D-xylulose-5-phosphate synthase: Halha_0562.
Step 2: 1-Deoxy-D-xylulose 5-phosphate <=> 2-C-Methyl-D-erythritol 4-phosphate. 2-C-Methyl-D-erythritol 4-phosphate + NADP+ <=> 1-Deoxy-D-xylulose 5-phosphate + NADPH + H+ (R05688, EC 1.1.1.267). Catalysed by 1-deoxy-D-xylulose-5-phosphate reductoisomerase: Halha_0692.
Step 3: 2-C-Methyl-D-erythritol 4-phosphate <=> 4-(Cytidine 5'-diphospho)-2-C-methyl-D-erythritol. 2-C-Methyl-D-erythritol 4-phosphate + CTP <=> 4-(Cytidine 5'-diphospho)-2-C-methyl-D-erythritol + Diphosphate (R05633, EC 2.7.7.60). Catalysed by 2-C-methyl-D-erythritol 4-phosphate cytidylyltransferase: Halha_0159.
Step 4: 4-(Cytidine 5'-diphospho)-2-C-methyl-D-erythritol <=> 2-Phospho-4-(cytidine 5'-diphospho)-2-C-methyl-D-erythritol. 4-(Cytidine 5'-diphospho)-2-C-methyl-D-erythritol + ATP <=> 2-Phospho-4-(cytidine 5'-diphospho)-2-C-methyl-D-erythritol + ADP (R05634, EC 2.7.1.148). Catalysed by 4-diphosphocytidyl-2-C-methyl-D-erythritol kinase: Halha_0092.
Step 5: 2-Phospho-4-(cytidine 5'-diphospho)-2-C-methyl-D-erythritol <=> 2-C-Methyl-D-erythritol 2,4-cyclodiphosphate. 2-Phospho-4-(cytidine 5'-diphospho)-2-C-methyl-D-erythritol <=> 2-C-Methyl-D-erythritol 2,4-cyclodiphosphate + CMP (R05637, EC 4.6.1.12). Catalysed by 2-C-methyl-D-erythritol 2,4-cyclodiphosphate synthase: Halha_0160.
Step 6: 2-C-Methyl-D-erythritol 2,4-cyclodiphosphate <=> 1-Hydroxy-2-methyl-2-butenyl 4-diphosphate. 2-C-Methyl-D-erythritol 2,4-cyclodiphosphate + 2 Reduced ferredoxin <=> 1-Hydroxy-2-methyl-2-butenyl 4-diphosphate + H2O + 2 Oxidized ferredoxin (R08689, EC 1.17.7.1). Catalysed by (E)-4-hydroxy-3-methylbut-2-enyl-diphosphate synthase: Halha_0696. Alternatively: 1-Hydroxy-2-methyl-2-butenyl 4-diphosphate + H2O + Oxidized flavodoxin <=> 2-C-Methyl-D-erythritol 2,4-cyclodiphosphate + Reduced flavodoxin (R10859, EC 1.17.7.3). Catalysed by (E)-4-hydroxy-3-methylbut-2-enyl-diphosphate synthase: Halha_0696.
Step 7: 1-Hydroxy-2-methyl-2-butenyl 4-diphosphate <=> Isopentenyl diphosphate. Reaction R05884.
Step 8: Isopentenyl diphosphate <=> Dimethylallyl diphosphate. Reaction R01123.

Reaction sequence 13 (genes listed for only part of it):
Step 1: Ammonia <=> L-Glutamine. ATP + L-Glutamate + Ammonia <=> ADP + Orthophosphate + L-Glutamine (R00253, EC 6.3.1.2). Catalysed by glutamine synthetase: Halha_2496.
Step 2: L-Glutamine <=> Carbamoyl phosphate. 2 ATP + L-Glutamine + HCO3- + H2O <=> 2 ADP + Orthophosphate + L-Glutamate + Carbamoyl phosphate (R00575, EC 6.3.5.5). Catalysed by carbamoyl-phosphate synthase large subunit: Halha_0767, Halha_0917, Halha_2244; carbamoyl-phosphate synthase small subunit: Halha_0766, Halha_0916.
Step 3: Carbamoyl phosphate <=> L-Citrulline. Carbamoyl phosphate + L-Ornithine <=> Orthophosphate + L-Citrulline (R01398, EC 2.1.3.3). Catalysed by ornithine carbamoyltransferase: Halha_0816, Halha_1040.
Step 4: L-Citrulline <=> N-(L-Arginino)succinate. ATP + L-Citrulline + L-Aspartate <=> AMP + Diphosphate + N-(L-Arginino)succinate (R01954, EC 6.3.4.5). Catalysed by argininosuccinate synthase: Halha_1627.
Step 5: N-(L-Arginino)succinate <=> L-Arginine. N-(L-Arginino)succinate <=> Fumarate + L-Arginine (R01086, EC 4.3.2.1). Catalysed by argininosuccinate lyase: Halha_1625.
Step 6: L-Arginine <=> CO2 + Ammonia. Reaction R13308.

Reaction sequence 14 (genes listed for only part of it):
Step 1: L-Valine <=> 3-Methyl-2-oxobutanoic acid. Reaction R01214 (Halha_1587), as in step 5 of reaction sequence 1.
Step 2: 3-Methyl-2-oxobutanoic acid <=> 2-Dehydropantoate. 5,10-Methylenetetrahydrofolate + 3-Methyl-2-oxobutanoic acid + H2O <=> Tetrahydrofolate + 2-Dehydropantoate (R01226, EC 2.1.2.11). Catalysed by 3-methyl-2-oxobutanoate hydroxymethyltransferase: Halha_0135.
Step 3: 2-Dehydropantoate <=> (R)-Pantoate. Reaction R02472.
Step 4: New starting compound: L-Aspartate <=> beta-Alanine. L-Aspartate <=> beta-Alanine + CO2 (R00489, EC 4.1.1.11). Catalysed by aspartate 1-decarboxylase: Halha_0137.
Step 5: (R)-Pantoate + beta-Alanine <=> Pantothenate. ATP + (R)-Pantoate + beta-Alanine <=> AMP + Diphosphate + Pantothenate (R02473, EC 6.3.2.1). Catalysed by pantoate--beta-alanine ligase: Halha_0136.

Reaction sequence 15:
Step 1: Chorismate <=> Prephenate (R01715, EC 5.4.99.5). Catalysed by chorismate mutase: Halha_1409; chorismate mutase: Halha_1586.
Step 2: Prephenate <=> Phenylpyruvate. Prephenate <=> Phenylpyruvate + H2O + CO2 (R01373, EC 4.2.1.51). Catalysed by prephenate dehydratase: Halha_1863.
Step 3: Phenylpyruvate <=> L-Phenylalanine. L-Phenylalanine + 2-Oxoglutarate <=> Phenylpyruvate + L-Glutamate (R00694, EC 2.6.1.1, 2.6.1.9). Catalysed by aspartate aminotransferase: Halha_0382; histidinol-phosphate aminotransferase: Halha_1408.

Reaction sequence 16:
Step 1: Dimethylallyl diphosphate + Isopentenyl diphosphate <=> Geranyl diphosphate. Dimethylallyl diphosphate + Isopentenyl diphosphate <=> Diphosphate + Geranyl diphosphate (R01658, EC 2.5.1.1). Catalysed by geranylgeranyl diphosphate synthase, type II: Halha_0561.
Step 2: Geranyl diphosphate + Isopentenyl diphosphate <=> trans,trans-Farnesyl diphosphate. Geranyl diphosphate + Isopentenyl diphosphate <=> Diphosphate + trans,trans-Farnesyl diphosphate (R02003, EC 2.5.1.10). Catalysed by geranylgeranyl diphosphate synthase, type II: Halha_0561.
Step 3: trans,trans-Farnesyl diphosphate + Isopentenyl diphosphate <=> Geranylgeranyl diphosphate. trans,trans-Farnesyl diphosphate + Isopentenyl diphosphate <=> Diphosphate + Geranylgeranyl diphosphate (R02061, EC 2.5.1.29). Catalysed by geranylgeranyl diphosphate synthase, type II: Halha_0561.

Reaction sequence 17 (genes listed for only part of it):
Step 1: D-Glucose 1-phosphate <=> ADP-glucose. ATP + D-Glucose 1-phosphate <=> Diphosphate + ADP-glucose (R00948, EC 2.7.7.27). Catalysed by glucose-1-phosphate adenylyltransferase: Halha_1154, Halha_1155.
Step 2: ADP-glucose <=> Amylose. ADP-glucose + Amylose <=> ADP + Amylose (R02421, EC 2.4.1.21). Catalysed by starch synthase: Halha_1142.
Step 3: Amylose <=> Starch (R02110, EC 2.4.1.18). Catalysed by 1,4-alpha-glucan branching enzyme: Halha_1290; 1,4-alpha-glucan branching enzyme: Halha_1144.
Step 4: Starch <=> Maltodextrin. Reaction R11261.
Step 5: Maltodextrin <=> 1-alpha-D-[(1->4)-alpha-D-Glucosyl](n-1)-alpha-D-glucopyranoside. Reaction R01824.
Step 6: 1-alpha-D-[(1->4)-alpha-D-Glucosyl](n-1)-alpha-D-glucopyranoside <=> alpha,alpha-Trehalose. Reaction R11256.

Further reactions:
* Acetyl-CoA <=> Acetoacetyl-CoA. 2 Acetyl-CoA <=> CoA + Acetoacetyl-CoA (R00238, EC 2.3.1.9). Catalysed by acetyl-CoA C-acetyltransferase: Halha_0240.
* Glycine <=> L-Serine. 5,10-Methylenetetrahydrofolate + Glycine + H2O <=> Tetrahydrofolate + L-Serine (R00945, EC 2.1.2.1). Catalysed by glycine hydroxymethyltransferase: Halha_2471.
* 1,4-Dihydroxy-2-naphthoate + all-trans-Polyprenyl diphosphate <=> Demethylmenaquinol. all-trans-Polyprenyl diphosphate + 1,4-Dihydroxy-2-naphthoate <=> Demethylmenaquinol + Diphosphate + CO2 (R10757, EC 2.5.1.74). Catalysed by 1,4-dihydroxy-2-naphthoate polyprenyltransferase: Halha_2023.
* D-Fructose 6-phosphate <=> D-Mannose 6-phosphate. D-Mannose 6-phosphate <=> D-Fructose 6-phosphate (R00772, EC 5.3.1.8). Catalysed by mannose-6-phosphate isomerase: Halha_1347.
* D-Mannose 1-phosphate <=> GDP-mannose. GTP + D-Mannose 1-phosphate <=> Diphosphate + GDP-mannose (R00885, EC 2.7.7.13). Catalysed by mannose-1-phosphate guanylyltransferase: Halha_2388.

The pathway described above: Biosynthesis of secondary metabolites - Halobacteroides halobius
KEGG pathway hhl01110
Class: Pathway map
